Path2Models BMID000000141966: Folate biosynthesis
Organism: Methanotorris igneus (strain DSM 5666 / JCM 11834 / Kol 5)
7 reactions and 11 genes.
The model assigns no subsystems; reactions are grouped by the KEGG pathway of their KEGG reaction, so a group may be only a fragment of its pathway. Arrows are two-way because the pipeline did not curate directions.

- H2O + GTP <=> diphosphate(3-) + cyclic pyranopterin monophosphate hydrate in the intracellular. GTP 8,9-lyase (cyclic pyranopterin monophosphate-forming) (EC 4.1.99.18), encoded by moaC [Metig_0878] or moaA [Metig_1758]. KEGG R09394.
- cyclic pyranopterin monophosphate hydrate + 2 a sulfur acceptor <=> Molybdopterin in the intracellular. R09395, encoded by METIG_RS00050 [Metig_0011] or METIG_RS03490 [Metig_0709]. KEGG R09395.
- H(+) + H2O + 7-cyano-7-deazaguanine + ADP + phosphate <=> NH4(+) + ATP + 7-carboxy-7-deazaguanine in the intracellular. 7-carboxy-7-carbaguanine:ammonia ligase (ADP-forming) (EC 6.3.4.20), encoded by queC [Metig_1149]. KEGG R09978.
- chorismate(2-) + L-glutamine zwitterion <=> 4-amino-4-deoxychorismate(1-) + L-glutamate in the intracellular. chorismate:L-glutamine aminotransferase (EC 2.6.1.85), encoded by MetaCyc_GIW6_768_MONOMER or MetaCyc_GIW6_1055_MONOMER or MetaCyc_GIW6_1441_MONOMER. KEGG R01716.
- H(+) + pyruvate + 4-aminobenzoate <=> 4-amino-4-deoxychorismate(1-) in the intracellular. 4-amino-4-deoxychorismate pyruvate-lyase (EC 4.1.3.38), encoded by MetaCyc_GIW6_1316_MONOMER. KEGG R05553.
- H(+) + triphosphate(4-) + 6-pyruvoyl-5,6,7,8-tetrahydropterin <=> H(+) + 7,8-dihydroneopterin 3'-triphosphate(4-) in the intracellular. 2-amino-4-hydroxy-6-(erythro-1,2,3-trihydroxypropyl) dihydropteridine triphosphate lyase (EC 4.2.3.12), encoded by METIG_RS03590 [Metig_0729] or MetaCyc_GIW6_735_MONOMER. KEGG R04286.
- H(+) + H2O + 7,8-dihydroneopterin 3'-triphosphate(4-) <=> 2 H(+) + 6-carboxy-5,6,7,8-tetrahydropterin + triphosphate(4-) + acetaldehyde in the intracellular. 7,8-dihydroneopterin 3'-triphosphate acetaldehyde-lyase (6-carboxy-5,6,7,8-tetrahydropterin and triphosphate-forming) (EC 4.1.2.50), encoded by METIG_RS03590 [Metig_0729]. KEGG R09959.

Genes: METIG_RS03590, MetaCyc_GIW6_735_MONOMER, moaC, moaA, METIG_RS00050, METIG_RS03490, queC, MetaCyc_GIW6_768_MONOMER, MetaCyc_GIW6_1055_MONOMER, MetaCyc_GIW6_1441_MONOMER, MetaCyc_GIW6_1316_MONOMER